One subsystem of ModelinRefCondition_gam6p_c (bgoli/cbmpy-dev), a genome-scale metabolic model of an organism or community that the file does not name: 19 reactions.
The model file names no subsystems; reactions are grouped by the subsystem or pathway that their identifiers have in BiGG, VMH, KEGG or MetaCyc, so a group may be only a fragment of its pathway.

reaction | equation | compartment | EC | gene rule | PMID
Seryl-tRNA synthetase | ATP + L-Serine + tRNA(Ser) -> Diphosphate + AMP + L-Seryl-tRNA(Ser) | cytosol | 6.1.1.11 | - | -
Threonyl-tRNA synthetase | ATP + L-Threonine + tRNA(Thr) -> Diphosphate + AMP + L-Threonyl-tRNA(Thr) | cytosol | 6.1.1.3 | - | -
Prolyl-tRNA synthetase | ATP + L-Proline + tRNA(Pro) -> Diphosphate + AMP + L-Prolyl-tRNA(Pro) | cytosol | 6.1.1.15 | - | -
Tryptophanyl-tRNA synthetase | ATP + L-Tryptophan + tRNA(Trp) -> Diphosphate + AMP + L-Tryptophanyl-tRNA(Trp) | cytosol | 6.1.1.2 | - | -
Aspartyl-tRNA synthetase | ATP + L-Aspartate + tRNA(Asp) -> Diphosphate + AMP + L-Aspartyl-tRNA(Asp) | cytosol | 6.1.1.12, 6.1.1.23 | - | -
Alanyl-tRNA synthetase | ATP + L-Alanine + tRNA(Ala) -> Diphosphate + AMP + L-Alanyl-tRNA(Ala) | cytosol | 6.1.1.7 | - | -
Asparaginyl-tRNA synthetase | ATP + L-Asparagine + tRNA(Asn) -> Diphosphate + AMP + L-Asparaginyl-tRNA(Asn) | cytosol | 6.1.1.22 | - | -
Arginyl-tRNA synthetase | ATP + L-Arginine + tRNA(Arg) -> Diphosphate + AMP + L-Arginyl-tRNA(Arg) | cytosol | 6.1.1.19 | - | -
Lysyl-tRNA synthetase | ATP + L-Lysine + tRNA(Lys) -> Diphosphate + AMP + L-Lysine-tRNA (Lys) | cytosol | 6.1.1.6 | - | -
Isoleucyl-tRNA synthetase | ATP + L-Isoleucine + tRNA(Ile) -> Diphosphate + AMP + L-Isoleucyl-tRNA(Ile) | cytosol | 6.1.1.5 | - | -
Leucyl-tRNA synthetase | ATP + L-Leucine + tRNA(Leu) -> Diphosphate + AMP + L-Leucyl-tRNA(Leu) | cytosol | 6.1.1.4 | - | -
Glycyl-tRNA synthetase | ATP + Glycine + tRNA(Gly) -> Diphosphate + AMP + Glycyl-tRNA(Gly) | cytosol | 6.1.1.14 | - | -
Histidyl-tRNA synthetase | ATP + L-Histidine + tRNA(His) -> Diphosphate + AMP + L-Histidyl-tRNA(His) | cytosol | 6.1.1.21 | - | -
Cysteinyl-tRNA synthetase | ATP + L-Cysteine + tRNA(Cys) -> Diphosphate + AMP + L-Cysteinyl-tRNA(Cys) | cytosol | 6.1.1.15, 6.1.1.16 | - | -
Methionyl-tRNA synthetase | ATP + L-Methionine + tRNA(Met) -> Diphosphate + AMP + L-Methionyl-tRNA (Met) | cytosol | 6.1.1.10 | - | -
Methionyl-tRNA formyltransferase | 10-Formyltetrahydrofolate + L-Methionyl-tRNA (Met) -> H+ + 5,6,7,8-Tetrahydrofolate + N-Formylmethionyl-tRNA | cytosol | 2.1.2.9 | - | -
tyrosyl-tRNA synthetase | ATP + L-Tyrosine + tRNA(Tyr) -> Diphosphate + AMP + L-Tyrosyl-tRNA(Tyr) | cytosol | 6.1.1.1 | - | -
Valyl-tRNA synthetase | ATP + L-Valine + tRNA(Val) -> Diphosphate + AMP + L-Valyl-tRNA(Val) | cytosol | 6.1.1.9 | - | -
Phenylalanyl-tRNA synthetase | ATP + L-Phenylalanine + tRNA(Phe) <-> Diphosphate + AMP + L-Phenylalanyl-tRNA(Phe) | cytosol | 6.1.1.20 | - | -

Subsystem: tRNA charging